NAD metabolism in Staphylococcus aureus M0648
Subsystem of AGORA2 Staphylococcus aureus M0648, a genome-scale metabolic model of Staphylococcus aureus M0648, version 2.01. It holds 10 reactions and 8 genes.

1. NAD Kinase (NADK), EC 2.7.1.23
   ATP + Nicotinamide adenine dinucleotide => ADP + proton + Nicotinamide adenine dinucleotide phosphate  (cytosol)
   Genes: B457_RS12275
   Rhea 18632; KEGG R00104; MetaNetX MNXR101882

2. NAD kinase (dTTP) (NADK2), EC 2.7.1.23
   dTTP + Nicotinamide adenine dinucleotide => dTDP + proton + Nicotinamide adenine dinucleotide phosphate  (cytosol)
   Genes: B457_RS12275
   MetaNetX MNXR94325

3. Purine-Nucleoside Phosphorylase (PNP), EC 2.4.2.-, 2.4.2.1
   hydrogenphosphate + N-Ribosylnicotinamide <=> proton + Nicotinamide + alpha-D-Ribose 1-phosphate  (cytosol)
   Genes: B457_RS07935 or B457_RS04500
   KEGG R02294; MetaNetX MNXR103048

4. nicotinamidase (NNAM), EC 3.5.1.19
   Water + Nicotinamide => Nicotinate + Ammonium  (cytosol)
   Genes: B457_RS17230
   MetaNetX MNXR83458

5. NAPRTase (NAPRT), EC 2.4.2.11
   proton + Nicotinate + 5-Phospho-alpha-D-ribose 1-diphosphate => Nicotinate D-ribonucleotide + Diphosphate  (cytosol)
   Genes: B457_RS17175
   MetaNetX MNXR101910

6. Nicotinate-Nucleotide Adenylyltransferase (NNATr), EC 2.7.7.1, 2.7.7.18
   ATP + proton + Nicotinate D-ribonucleotide => Deamino-NAD+ + Diphosphate  (cytosol)
   Genes: 1213721.3.2245_4.peg
   Rhea 22863; KEGG R03005; MetaNetX MNXR101978

7. NAD synthase (nh3) (NADS1), EC 6.3.1.5, 6.3.5.1
   ATP + Deamino-NAD+ + Ammonium => AMP + proton + Nicotinamide adenine dinucleotide + Diphosphate  (cytosol)
   Genes: 1213721.3.2553.peg
   Rhea 21191; KEGG R00189; MetaNetX MNXR101897

8. Nicotinate-nucleotide dimethylbenzimidazole phosphoribosyltransferase (NNDMBRT), EC 2.4.2.21
   5,6-Dimethylbenzimidazole + Nicotinate D-ribonucleotide => N1-(5-Phospho-alpha-D-ribosyl)-5,6-dimethylbenzimidazole + proton + Nicotinate  (cytosol)
   MetaNetX MNXR3837

9. nucleotide phosphatase (NP1_r), EC 2.4.2.1
   proton + Nicotinate + alpha-D-Ribose 1-phosphate <=> Nicotinate D-ribonucleoside + hydrogenphosphate  (cytosol)
   Genes: B457_RS07935 or B457_RS04500
   MetaNetX MNXR3856

10. Nicotinate D-Ribonucleotide Phosphohydrolase (NT5C), EC 3.1.3.-, 3.1.3.5
   Water + Nicotinate D-ribonucleotide => Nicotinate D-ribonucleoside + hydrogenphosphate  (cytosol)
   Genes: B457_RS07425
   Rhea 30938; KEGG R03346; MetaNetX MNXR102027